One subsystem of KBase model GCF_000007485.1, a genome-scale metabolic model of Tropheryma whipplei str. Twist: 10 reactions and 5 genes.
The model file names no subsystems; reactions are grouped by the subsystem or pathway that their identifiers have in BiGG, VMH, KEGG or MetaCyc, so a group may be only a fragment of its pathway.

1. N-Ribosylnicotinamide:orthophosphate ribosyltransferase, EC 2.4.2.1
   Phosphate + N-Ribosylnicotinamide <=> H+ + Nicotinamide + Ribose 1-phosphate  (cytosol)
   Genes: TWT_RS00100

2. Nicotinamide amidohydrolase, EC 3.5.1.19, 3.5.1.4
   H2O + Nicotinamide => NH3 + Niacin  (cytosol)
   Genes: TWT_RS03895

3. Nicotinate D-ribonucleoside:orthophosphate ribosyltransferase, EC 2.4.2.1
   Phosphate + Nicotinate D-ribonucleoside <=> H+ + Niacin + Ribose 1-phosphate  (cytosol)
   Genes: TWT_RS00100

4. Nicotinate D-ribonucleotide:diphosphate phosphoribosyltransferase, EC 2.4.2.11
   PRPP + Niacin => PPi + Nicotinate ribonucleotide  (cytosol)

5. ATP:nicotinamide-nucleotide adenylyltransferase, EC 2.7.7.1, 2.7.7.18
   ATP + Nicotinate ribonucleotide <=> PPi + Deamido-NAD  (cytosol)
   Genes: TWT_RS02680

6. deamido-NAD+:ammonia ligase (AMP-forming), EC 6.3.1.5, 6.3.5.1
   ATP + NH3 + Deamido-NAD => NAD + PPi + AMP + 2 H+  (cytosol)
   Genes: TWT_RS02340

7. ATP:NAD+ 2'-phosphotransferase, EC 2.7.1.23
   ATP + NAD <=> NADP + ADP + H+  (cytosol)
   Genes: TWT_RS00600

8. L-aspartate:oxygen oxidoreductase, EC 1.4.3.16
   O2 + L-Aspartate => H2O2 + H+ + Iminoaspartate  (cytosol)

9. glycerone phosphate:iminosuccinate alkyltransferase (cyclizing), EC 2.5.1.72
   Glycerone-phosphate + Iminoaspartate => 2 H2O + Phosphate + Quinolinate  (cytosol)

10. Nicotinate-nucleotide:pyrophosphate phosphoribosyltransferase (carboxylating), EC 2.4.2.19
   H+ + PRPP + Quinolinate => CO2 + PPi + Nicotinate ribonucleotide  (cytosol)

Subsystem: Nicotinate and nicotinamide metabolism